Beta-alanine metabolism in Enterococcus faecium UC7251
Subsystem of AGORA2 Enterococcus faecium UC7251, a genome-scale metabolic model of Enterococcus faecium UC7251, version 2.01. It holds 3 reactions and 10 genes.

1. Aminobutyraldehyde Dehydrogenase (ABUTD), EC 1.2.1.-, 1.2.1.19, 1.2.1.3
   4-Aminobutanal + H2O + NAD+ → 4-Aminobutanoate + 2 H+ + NADH  (cytosol)
   Genes: L234_RS11775 or WP_002327450.1
   Rhea 19108; KEGG R02549; MetaNetX MNXR95191

2. N-(D-1-carboxyethyl)-beta-alanine:NAD+ oxidoreductase(beta-alanine-forming) (CEBALAOR)
   beta-Alanopine + H2O + NAD+ ⇌ beta-alanine + H+ + NADH + Pyruvate  (cytosol)
   Genes: WP_002293712.1 or WP_038811687.1 or E6A31_RS08025 [WP_002296121.1] or L234_RS02430 or L234_RS01535 or L234_RS10535

3. N-Acetyl-beta-alanine amidohydrolase (NABALAAH)
   H2O + N-Acetyl-beta-alanine ⇌ Acetate + beta-alanine  (cytosol)
   Genes: L234_RS04590 or nagA [WP_002289803.1]

Genes: L234_RS11775, WP_002327450.1, WP_002293712.1, WP_038811687.1, E6A31_RS08025, L234_RS02430, L234_RS01535, L234_RS10535, L234_RS04590, nagA